One subsystem of iRHx_sap_KO_pdh.smbl (St659/SodalisFBAEvolution), a genome-scale metabolic model of an organism or community that the file does not name: 8 reactions.
The model file names no subsystems; reactions are grouped by the subsystem or pathway that their identifiers have in BiGG, VMH, KEGG or MetaCyc, so a group may be only a fragment of its pathway.

1. Anhydrous-N-Acetylmuramyl-tetrapeptide amidase
   1,6-anhydrous-N-Acetylmuramyl-tetrapeptide + H2O → L-alanine-D-glutamate-meso-2,6-diaminoheptanedioate-D-alanine + 1,6-anhydrous-N-Acetylmuramate  (cytosol)

2. UDP-N-acetylmuramate:L-alanyl-gamma-D-glutamyl-meso-diaminopimelate-D-alanine ligase
   L-alanine-D-glutamate-meso-2,6-diaminoheptanedioate-D-alanine + ATP C10H12N5O13P3 + UDP-N-acetylmuramate → ADP C10H12N5O10P2 + H+ + Phosphate + UDP-N-acetylmuramoyl-L-alanyl-D-gamma-glutamyl-meso-2,6-diaminopimelate-D-alanine  (cytosol)

3. 1,6-anhydrous-N-Acetylmuramate kinase
   1,6-anhydrous-N-Acetylmuramate + ATP C10H12N5O13P3 + H2O → N-acetylmuramate 6-phosphate + ADP C10H12N5O10P2 + H+  (cytosol)

4. L-alanyl-gamma-L-glutamate peptidase, EC 3.4.13.18
   L-alanine-L-glutamate + H2O → L-Alanine + L-Glutamate  (cytosol)
   Rhea http://identifiers.org/rhea/29337

5. Murein D,D-endopeptidase (murein4px4px4p) (periplasm)
   H2O + Three disacharide linked murein units (tetrapeptide crosslinked tetrapeptide (A2pm->D-ala) & tetrapeptide corsslinked tetrapeptide (A2pm->D-ala)) (middle of chain) → Three disacharide linked murein units (tetrapeptide crosslinked tetrapeptide (A2pm->D-ala), one uncrosslinked tetrapaptide) (middle of chain)  (periplasm)

6. Murein lytic transglycosylase (murein4px4p4p) (periplasm)
   Three disacharide linked murein units (tetrapeptide crosslinked tetrapeptide (A2pm->D-ala), one uncrosslinked tetrapaptide) (middle of chain) → N-Acetyl-D-glucosamine(anhydrous)N-Acetylmuramyl-tetrapeptide + Two disacharide linked murein units, tetrapeptide corsslinked tetrapeptide (A2pm->D-ala) (middle of chain)  (periplasm)

7. N-Acetyl-D-glucosamine(anhydrous)N-Acetylmuramyl-tetrapeptide amidase (periplasm)
   N-Acetyl-D-glucosamine(anhydrous)N-Acetylmuramyl-tetrapeptide + H2O → L-alanine-D-glutamate-meso-2,6-diaminoheptanedioate-D-alanine + N-Acetyl-D-glucosamine(anhydrous)N-Acetylmuramic acid  (periplasm)

8. GlcNAc-anhMurNAc transport in via proton symport (periplasm)
   N-Acetyl-D-glucosamine(anhydrous)N-Acetylmuramic acid [periplasm] + H+ [periplasm] → N-Acetyl-D-glucosamine(anhydrous)N-Acetylmuramic acid [cytosol] + H+ [cytosol]

Subsystem: Murein Recycling